m9-EX_fer_e:2.91Context_Model (extrevaro/e-merlin), a genome-scale metabolic model of Pseudomonas putida KT2440: subsystems with one or two reactions
The model file names no subsystems; reactions are grouped by the subsystem or pathway that their identifiers have in BiGG, VMH, KEGG or MetaCyc, so a group may be only a fragment of its pathway.

1. Cis 4 hydroxy D proline oxidase
   Cis 4 Hydroxy D proline + 2 Ferricytochrome c C42H52FeN8O6S2 → 1 pyrroline 4 hydroxy 2 carboxylate + 2 Ferrocytochrome c C42H53FeN8O6S2 + H+  (cytosol)
   Genes: PP_1255
2. 1 Pyrroline 4 hydroxy 2 carboxylate aminohydrolase  decyclizing
   1 pyrroline 4 hydroxy 2 carboxylate + H2O + H+ → 2 5 Dioxopentanoate C5H5O4 + Ammonium  (cytosol)
   Genes: PP_1257
Subsystem: Alternate Carbon and Nitrogen source, Hydroxy proline metabolism

1. Amidase, EC 3.5.1.4
   Acetamide + H2O → Acetate + Ammonium  (cytosol)
   Genes: PP_3846
2. Choline dehydrogenase, EC 1.1.1, 1.1.1.1
   Choline C5H14NO + Nicotinamide adenine dinucleotide → Betaine aldehyde + H+ + Nicotinamide adenine dinucleotide - reduced  (cytosol)
   Genes: PP_5064
Subsystem: Other Amino Acid Metabolism

1. Nalpha-(beta-alanyl)-L-histidine hydrolase IR
   L-Carnosine + H2O → Beta-Alanine + L-Histidine  (cytosol)
   Genes: PP_0203 or PP_3844
2. B alanine pyruvate aminotransferase, EC 2.6.1.18
   Beta-Alanine + Pyruvate ⇌ L-Alanine + Malonate semialdehyde  (cytosol)
   Genes: PP_0596
Subsystem: beta-Alanine metabolism

1. Biomass P putida KT2440  aa DNA RNA ATP murein FA ions soluble
   0.000223 10-Formyltetrahydrofolate [cytosol] + 0.000223 [2Fe-2S] iron-sulfur cluster [cytosol] + 0.000223 [4Fe-4S] iron-sulfur cluster [cytosol] + 0.000223 5-Methyltetrahydrofolate [cytosol] + 0.000279 Acetyl-CoA [cytosol] + 0.000223 Adenosylcobalamin [cytosol] + 0.598267 L-Alanine [cytosol] + 0.000223 S-Adenosyl-L-methionine [cytosol] + 0.354251 L-Arginine [cytosol] + 0.158931 L-Asparagine [cytosol] + 0.284685 L-Aspartate [cytosol] + 46.9189 ATP C10H12N5O13P3 [cytosol] + 0.000223 Bis-molybdopterin guanine dinucleotide [cytosol] + 0.000223 Biotinyl 5 AMP C20H27N7O9PS [cytosol] + 0.004226 Calcium [cytosol] + 0.000223 Chorismate [cytosol] + 0.004226 Chloride [cytosol] + 1.8e-05 Cardiolipin (tetratetradecanoyl, n-C14:0) [periplasm] + 0.000578 Cardiolipin (tetrahexadecanoyl, n-C16:0) [periplasm] + 0.002873 Cardiolipin (tetrahexadec-9-enoyl, n-C16:1) [periplasm] + 0.000192 Cardiolipin (tetraoctadecanoyl, n-C18:0) [periplasm] + 0.001309 Cardiolipin (tetraoctadec-11-enoyl, n-C18:1) [periplasm] + 0.000167 Coenzyme A [cytosol] + 0.002817 Co2+ [cytosol] + 0.00041 Cyclopropane phosphatidylethanolamine (dihexadec-9,10-cyclo-anoyl, n-C16:0 cyclo) [cytosol] + 0.000226 Cyclopropane phosphatidylglycerol (dihexadec-9,10-cyclo-anoyl, n-C16:0 cyclo) [cytosol] + 0.159783 CTP C9H12N3O14P3 [cytosol] + 0.002817 Copper [cytosol] + 0.055652 L-Cysteine [cytosol] + 0.010804 DATP C10H12N5O12P3 [cytosol] + 0.01721 DCTP C9H12N3O13P3 [cytosol] + 0.017423 DGTP C10H12N5O13P3 [cytosol] + 0.010854 DTTP C10H13N2O14P3 [cytosol] + 0.000223 Flavin adenine dinucleotide oxidized [cytosol] + 0.00634 Fe2+ [cytosol] + 0.00634 Iron (Fe3+) [cytosol] + 0.251507 L-Glutamine [cytosol] + 0.301809 L-Glutamate [cytosol] + 0.431309 Glycine [cytosol] + 0.000223 Reduced glutathione [cytosol] + 0.210704 GTP C10H12N5O14P3 [cytosol] + 41.3974 H2O [cytosol] + 0.000223 Heme O C49H56FeN4O5 [cytosol] + 0.126289 L-Histidine [cytosol] + 0.244551 L-Isoleucine [cytosol] + 0.158509 Potassium [cytosol] + 0.628769 L-Leucine [cytosol] + 0.000223 Lipoate (protein bound) [cytosol] + 0.008696 Lipopolysacharide LPS from P putida KT2440 [extracellular space] + 0.180336 L-Lysine [cytosol] + 3.1e-05 Malonyl CoA C24H33N7O19P3S [cytosol] + 0.122008 L-Methionine [cytosol] + 0.007044 Magnesium [cytosol] + 0.000223 5,10-Methylenetetrahydrofolate [cytosol] + 0.002817 Manganese [cytosol] + 0.002817 Molybdate [cytosol] + 0.000223 Molybdopterin guanine dinucleotide [cytosol] + 0.001979 Two linked disacharide tripeptide murein units (uncrosslinked, middle of chain) [periplasm] + 0.000326 Two disacharide linked murein units, tripeptide crosslinked tetrapeptide (A2pm->D-ala) (middle of chain) [periplasm] + 0.007917 Two linked disacharide tetrapeptide murein units (uncrosslinked, middle of chain) [periplasm] + 0.002941 Two disacharide linked murein units, tetrapeptide corsslinked tetrapeptide (A2pm->D-ala) (middle of chain) [periplasm] + 6.6e-05 Three disacharide linked murein units (tetrapeptide crosslinked tetrapeptide (A2pm->D-ala) & tetrapeptide corsslinked tetrapeptide (A2pm->D-ala)) (middle of chain) [periplasm] + 0.003522 Sodium [cytosol] + 0.001786 Nicotinamide adenine dinucleotide [cytosol] + 4.4e-05 Nicotinamide adenine dinucleotide - reduced [cytosol] + 0.000111 Nicotinamide adenine dinucleotide phosphate [cytosol] + 0.000335 Nicotinamide adenine dinucleotide phosphate - reduced [cytosol] + 0.010567 Ammonium [cytosol] + 0.002817 Nickel [cytosol] + 0.000251 Phosphatidylethanolamine (ditetradecanoyl, n-C14:0) [cytosol] + 0.007882 Phosphatidylethanolamine (dihexadecanoyl, n-C16:0) [cytosol] + 0.039155 Phosphatidylethanolamine (dihexadec-9enoyl, n-C16:1) [cytosol] + 0.002622 Phosphatidylethanolamine (dioctadecanoyl, n-C18:0) [cytosol] + 0.017845 Phosphatidylethanolamine (dioctadec-11-enoyl, n-C18:1) [cytosol] + 0.000138 Phosphatidylglycerol (ditetradecanoyl, n-C14:0) [cytosol] + 0.004354 Phosphatidylglycerol (dihexadecanoyl, n-C16:0) [cytosol] + 0.021632 Phosphatidylglycerol (dihexadec-9-enoyl, n-C16:1) [cytosol] + 0.001449 Phosphatidylglycerol (dioctadecanoyl, n-C18:0) [cytosol] + 0.009859 Phosphatidylglycerol (dioctadec-11-enoyl, n-C18:1) [cytosol] + 0.191038 L-Phenylalanine [cytosol] + 0.000223 Protoheme C34H30FeN4O4 [cytosol] + 0.000223 Reduced pyrroloquinoline-quinone [cytosol] + 0.26328 L-Proline [cytosol] + 0.03327 Putrescine [cytosol] + 0.000223 Pyridoxal 5'-phosphate [cytosol] + 0.000223 Pyoverdine P putida specific [extracellular space] + 0.000223 Ubiquinol-8 [cytosol] + 0.000223 Riboflavin C17H20N4O6 [cytosol] + 0.301274 L-Serine [cytosol] + 0.000223 Siroheme C42H36FeN4O16 [cytosol] + 0.003522 Sulfate [cytosol] + 9.8e-05 Succinyl-CoA [cytosol] + 0.000223 5,6,7,8-Tetrahydrofolate [cytosol] + 0.000223 Tetrahydromonapterin [cytosol] + 0.000223 Thiamine diphosphate [cytosol] + 0.256324 L-Threonine [cytosol] + 0.077592 L-Tryptophan [cytosol] + 0.135921 L-Tyrosine [cytosol] + 5.5e-05 Undecaprenyl diphosphate [cytosol] + 0.143215 UTP C9H11N2O15P3 [cytosol] + 0.389034 L-Valine [cytosol] + 0.002817 Zinc [cytosol] → 46.7502 ADP C10H12N5O10P2 [cytosol] + 46.7502 H+ [cytosol] + 46.7467 Phosphate [cytosol] + 0.73868 Diphosphate [cytosol]
2. ATP maintenance requirement, EC 3.6.1.15, 3.6.1.3, 3.6.1.5
   ATP C10H12N5O13P3 + H2O → ADP C10H12N5O10P2 + H+ + Phosphate  (cytosol)
Subsystem: Biomass and maintenance functions

1. Catalase, EC 1.11.1.21, 1.11.1.6
   2 Hydrogen peroxide → 2 H2O + O2  (cytosol)
   Genes: PP_0115 or PP_3668
2. Superoxide dismutase, EC 1.15.1.1
   2 H+ + 2 Superoxide anion → Hydrogen peroxide + O2  (cytosol)
   Genes: PP_0915 or PP_0946
Subsystem: ROS Detoxification

1. Cellulose synthase  UDP forming
   H2O [cytosol] + 4 UDPglucose [cytosol] → Cellulose (n=4 repeating units) [periplasm] + 4 H+ [cytosol] + 4 UDP C9H11N2O12P2 [cytosol]
   Genes: PP_2635 and PP_2636 and PP_2638
Subsystem: Cell Envelope Biosynthesis, Cellulose Metabolism

1. Dihydroneopterin aldolase
   Dihydroneopterin → 2 Amino 4 hydroxy 6 hydroxymethyl 7 8 dihydropteridine C7H9N5O2 + Glycolaldehyde  (cytosol)
   Genes: PP_0392
2. Dihydropteroate synthase
   2 Amino 4 hydroxy 6 hydroxymethyl 7 8 dihydropteridine C7H9N5O2 + 4-Aminobenzoate → Dihydropteroate + H2O  (cytosol)
   Genes: PP_4717
Subsystem: Folate biosynthesis

1. Fatty acid  CoA ligase  tetradecanoate
   ATP C10H12N5O13P3 + Coenzyme A + Tetradecanoate (n-C14:0) → AMP C10H12N5O7P + Diphosphate + Tetradecanoyl-CoA (n-C14:0CoA)  (cytosol)
   Genes: PP_4549 or PP_4550
2. 3 hydroxyacyl CoA dehydratase  3 hydroxybutanoyl CoA
   (S)-3-Hydroxybutanoyl-CoA ⇌ (R)-3-Hydroxybutyryl-CoA  (cytosol)
   Genes: PP_2136
Subsystem: Fatty Acid Degradation

1. Formaldehyde dismutase
   2 Formaldehyde + H2O ⇌ Formate + H+ + Methanol  (cytosol)
   Genes: PP_0328
Subsystem: Formaldehyde Metabolism

1. Formate dehydrogenase, EC 1.2.1.2
   Formate + Nicotinamide adenine dinucleotide → CO2 + Nicotinamide adenine dinucleotide - reduced  (cytosol)
   Genes: (PP_0489 and PP_0490 and PP_0491 and PP_0492) or (PP_2183 and PP_2184 and PP_2185 and PP_2186)
Subsystem: Methane metabolism

1. Glyoxalate carboligase, EC 4.1.1.47
   2 Glyoxylate + H+ → 2-Hydroxy-3-oxopropanoate + CO2  (cytosol)
   Genes: PP_4297
Subsystem: Glyoxylate Metabolism

1. D-Glyceraldehyde dehydrogenase, EC 1.2.1.3
   D-Glyceraldehyde + H2O + Nicotinamide adenine dinucleotide ⇌ (R)-Glycerate + 2 H+ + Nicotinamide adenine dinucleotide - reduced  (cytosol)
   Genes: PP_0545 or PP_2694
Subsystem: Glycerolipid metabolism

1. Ribosylpyrimidine nucleosidase, EC 3.2.2.1, 3.2.2.8
   Guanosine + H2O → Guanine + D-Ribose  (cytosol)
   Genes: PP_2460
2. DGTP:pyruvate 2-O-phosphotransferase, cytosol, EC 2.7.1.40
   DGDP C10H12N5O10P2 + H+ + Phosphoenolpyruvate → DGTP C10H12N5O13P3 + Pyruvate  (cytosol)
   Genes: PP_1362 or PP_4301
Subsystem: Purine metabolism

1. Glutathione peridoxase, EC 1.11.1.9
   2 Reduced glutathione + Hydrogen peroxide → Oxidized glutathione + 2 H2O  (cytosol)
   Genes: PP_0777 or PP_1686 or PP_1874
Subsystem: Glutathione metabolism

1. Heme oxygenase 1, EC 1.14.99.3
   5 H+ + 3 Nicotinamide adenine dinucleotide phosphate - reduced + 3 O2 + Protoheme C34H30FeN4O4 → Biliverdin cytosol + Carbon monoxide + Fe2+ + 3 H2O + 3 Nicotinamide adenine dinucleotide phosphate  (cytosol)
   Genes: PP_1005 or PP_2582
Subsystem: Heme Degradation

1. 5-Methylcytosine aminohydrolase, EC 3.5.4.1
   5-Methylcytosine + H2O + H+ → Ammonium + Thymine C5H6N2O2  (cytosol)
   Genes: PP_3189
2. CTP synthase  NH3, EC 6.3.4.2
   ATP C10H12N5O13P3 + Ammonium + UTP C9H11N2O15P3 → ADP C10H12N5O10P2 + CTP C9H12N3O14P3 + 2 H+ + Phosphate  (cytosol)
   Genes: PP_1610
Subsystem: Nucleotide Metabolism

1. Methylmalonate-semialdehyde dehydrogenase (malonic semialdehyde), EC 1.2.1, 1.2.1.18, 1.2.1.27
   Coenzyme A + Malonate semialdehyde + Nicotinamide adenine dinucleotide → Acetyl-CoA + CO2 + Nicotinamide adenine dinucleotide - reduced  (cytosol)
   Genes: PP_0597
Subsystem: Inositol Metabolism

1. Phenylacetic acid transport via outer membrane porin
   Phenylacetic acid [extracellular space] ⇌ Phenylacetic acid [periplasm]
   Genes: PP_3271
Subsystem: Aromatic Acid Breakdown

1. L Phenylalanine tetrahydrobiopterinoxygen oxidoreductase  Tetrahydromonapterin
   O2 + L-Phenylalanine + Tetrahydromonapterin → Dihydromonapterin + H2O + L-Tyrosine  (cytosol)
   Genes: PP_4490 and PP_4491
Subsystem: Aromatic Compounds Degradation, Homogentisate pathway

1. Phosphonoacetate hydrolase
   H2O + Phosphonoacetate → Acetate + Phosphate  (cytosol)
   Genes: PP_0686
Subsystem: Phosphonate and phosphinate metabolism

1. Polyphosphate utilization  GDP dependent
   47 GDP C10H12N5O11P2 + Polyphosphate 50 → 47 GTP C10H12N5O14P3 + Inorganic triphosphate  (cytosol)
   Genes: PP_5217
2. Polyphosphate kinase  PolyP synthesis
   47 ATP C10H12N5O13P3 + Inorganic triphosphate ⇌ 47 ADP C10H12N5O10P2 + Polyphosphate 50  (cytosol)
   Genes: PP_5217
Subsystem: Inorganic polyphosphates metabolism

1. PUTA3, EC 1.2.1.88, 1.5.1.12
   L-Glutamate 5-semialdehyde + H2O + Nicotinamide adenine dinucleotide → L-Glutamate + 2 H+ + Nicotinamide adenine dinucleotide - reduced  (cytosol)
   Genes: PP_4947
Subsystem: Amino Acid Metabolism

1. Precorrin 5 <=> Precorrin 6X, EC 2.1.1.152
   S-Adenosyl-L-methionine + H2O + Precorrin 5 → Acetate + S-Adenosyl-L-homocysteine + H+ + Precorrin 6A  (cytosol)
   Genes: PP_3763
Subsystem: Cofactor biosynthesis: Vitamin B12

1. Sulfate adenylyltransferase, EC 2.7.7.4
   ATP C10H12N5O13P3 + H+ + Sulfate → Adenosine 5'-phosphosulfate + Diphosphate  (cytosol)
   Genes: PP_1303 and PP_1304
2. Nucleoside-diphosphatase (dUDP), EC 3.6.1.23
   DUDP C9H11N2O11P2 + H2O → DUMP C9H11N2O8P + H+ + Phosphate  (cytosol)
   Genes: PP_5286
Subsystem: Nucleotides

1. Hydrogen peroxide reductase (thioredoxin), EC 1.11.1.15, 1.11.1.16
   Hydrogen peroxide + Reduced thioredoxin → 2 H2O + Oxidized thioredoxin  (cytosol)
   Genes: (PP_0510 and PP_1235) or (PP_1235 and PP_5069) or (PP_1235 and PP_5215)
Subsystem: Cofactor and Prosthetic Group Metabolism

1. 4-hydroxybenzaldehyde dehydrogenase, EC 1.2.1.28, 1.2.1.64
   4-Hydroxybenzaldehyde + H2O + Nicotinamide adenine dinucleotide → 4-Hydroxybenzoate + 2 H+ + Nicotinamide adenine dinucleotide - reduced  (cytosol)
   Genes: PP_3357
Subsystem: Aromatic Compound degradation

1. ATP:pantetheine-4'-phosphate adenylyltransferase, EC 2.7.7.3
   ATP C10H12N5O13P3 + 2 H+ + Pantetheine 4'-phosphate → Dephospho-CoA + Diphosphate  (cytosol)
   Genes: PP_5123
Subsystem: Cofactor and Prosthetic Group Biosynthesis, Pantothenate and CoA Biosynthesis

1. Mannose 1 phosphate guanylyltransferase, EC 2.7.7.13
   GTP C10H12N5O14P3 + H+ + D-Mannose 1-phosphate → GDP-D-mannose + Diphosphate  (cytosol)
   Genes: PP_1277 or PP_1776
Subsystem: Fructose and mannose metabolism

1. 2-C-methyl-D-erythritol 2,4-cyclodiphosphate synthase, EC 4.6.1.12
   2-phospho-4-(cytidine 5'-diphospho)-2-C-methyl-D-erythritol → 2-C-methyl-D-erythritol 2,4-cyclodiphosphate + CMP C9H12N3O8P  (cytosol)
   Genes: PP_1618
Subsystem: Cofactor and Prosthetic Group Biosynthesis, Terpenoid backbone biosynthesis

1. Phosphoribosylamine---glycine ligase, EC 6.3.4.13
   ATP C10H12N5O13P3 + Glycine + 5-Phospho-beta-D-ribosylamine → ADP C10H12N5O10P2 + N1-(5-Phospho-D-ribosyl)glycinamide + 2 H+ + Phosphate  (cytosol)
   Genes: PP_4823
Subsystem: Purine metabolism (De novo)

1. 4 oxalocrotonate tautomerase, EC 5.3.2.6
   2-Hydroxymuconate ⇌ 4-oxalocrotonate  (cytosol)
   Genes: PP_2504 or pWW0_090
2. 4 oxalocrotonate tautomerase  pXylene, EC 5.3.2.6
   2-Hydroxy-5-methyl-cis,cis-muconate ⇌ 2-oxo-5-methyl-cis-muconate  (cytosol)
   Genes: PP_2504 or pWW0_090
Subsystem: Aromatic Compounds Degradation, Toluene Pathway

1. Acetoin dehydrogenase
   R Acetoin C4H8O2 + Coenzyme A + Nicotinamide adenine dinucleotide → Acetaldehyde + Acetyl-CoA + H+ + Nicotinamide adenine dinucleotide - reduced  (cytosol)
   Genes: PP_0553 and PP_0554 and PP_0555 and PP_0556
Subsystem: Alternate Carbon, Butanediol Metabolism

1. Aldehyde dehydrogenase  formaldehyde  NAD, EC 1.2.1.46
   Formaldehyde + H2O + Nicotinamide adenine dinucleotide → Formate + 2 H+ + Nicotinamide adenine dinucleotide - reduced  (cytosol)
   Genes: PP_0328 or PP_3970
Subsystem: Redox Metabolism

1. Biotin acetyl CoA carboxylase ligase, EC 6.2.1.11, 6.3.4.10, 6.3.4.11
   ATP C10H12N5O13P3 + Biotin + H+ → Biotinyl 5 AMP C20H27N7O9PS + Diphosphate  (cytosol)
   Genes: PP_0437
Subsystem: Biotin metabolism

1. D Amino acid dehydrogenase  phe D
   Flavin adenine dinucleotide oxidized + H2O + D-phenylalanine → Flavin adenine dinucleotide reduced + Ammonium + Phenylpyruvate  (cytosol)
   Genes: PP_2246 or PP_4434 or PP_5270
Subsystem: Phenylalanine metabolism

1. DCTP deaminase, EC 3.5.4.13
   CTP C9H12N3O14P3 + H2O + H+ → Ammonium + UTP C9H11N2O15P3  (cytosol)
   Genes: PP_1100
Subsystem: Pyrimidine metabolism

1. 3-oxoadipyl-CoA thiolase, EC 2.3.1.16, 2.3.1.174
   Coenzyme A + 3-Oxoadipyl-CoA → Acetyl-CoA + Succinyl-CoA  (cytosol)
   Genes: PP_1377 or PP_3280
Subsystem: Benzoate degradation

1. 4 hydroxy benzyl alcohol dehydrogenase
   4-Hydroxy-benzyl alcohol + Nicotinamide adenine dinucleotide ⇌ 4-Hydroxybenzaldehyde + H+ + Nicotinamide adenine dinucleotide - reduced  (cytosol)
Subsystem: Cofactor and Prosthetic Group Biosynthesis, Thiamine Metabolism